Starch and sucrose metabolism in Escherichia coli KTE79
Subsystem of AGORA2 Escherichia coli KTE79, a genome-scale metabolic model of Escherichia coli KTE79, version 2.01. It holds 25 reactions and 32 genes.

- cellobiose + H2O => 2 D-glucose in the cytosol. 1,4-beta-D-Glucan glucohydrolase (EC 3.2.1.21), encoded by WP_000871512.1. MetaNetX MNXR6106.
- H2O + alpha-Methyl-D-glucoside <=> D-glucose + methanol in the cytosol. beta-glucosidase (methyl-alpha-D-glucoside) (EC 3.2.1.21), encoded by WP_000871512.1. MetaNetX MNXR94312.
- H2O + beta-Methylglucoside <=> D-glucose + methanol in the cytosol. beta-glucosidase (EC 3.2.1.21), encoded by WP_000871512.1. MetaNetX MNXR94313.
- 2 Sucrose <=> 1F-beta-D-Fructosylsucrose + D-glucose in the cytosol. Sucrose:sucrose 1F-beta-D-fructosyltransferase, encoded by A1UU_RS08100 or WP_001305916.1.
- ATP + cellobiose => 6-Phospho-beta-D-glucosyl-(1,4)-D-glucose + ADP + H+ in the cytosol. beta-glucoside kinase, cellobiose kinase, encoded by A1UU_RS07050 or WP_001590051.1. MetaNetX MNXR26477.
- ADP alpha-D-glucoside(2-) => ADP + Glycogen + H+ in the cytosol. glycogen synthase (ADPGlc) (EC 2.4.1.21), encoded by A1UU_RS17845. MetaNetX MNXR80378.
- Glycogen + phosphate => D-Glucose 1-phosphate in the cytosol. glycogen phosphorylase, encoded by (A1UU_RS17930 or WP_001590827.1) or (WP_000993442.1 or A1UU_RS17850). MetaNetX MNXR93939.
- 3-Phospho-D-glyceroyl phosphate + D-Glucose 1-phosphate => 3-Phospho-D-glycerate + Alpha-D-Glucose 1,6-bisphosphate in the cytosol. 3 phospho D glyceroyl phosphate alpha D glucose 1 phosphate 6 phosphotransferase, encoded by A1UU_RS15175.
- 2 D-Glucose 1-phosphate + H+ => Alpha-D-Glucose 1,6-bisphosphate + D-glucose in the cytosol. D Glucose 1 phosphate D glucose 1 phosphate 6 phosphotransferase irreversible, encoded by WP_001296796.1.
- maltopentaose + phosphate <=> D-Glucose 1-phosphate + Maltotetraose in the cytosol. Maltodextrin phosphorylase (maltopentaose) (EC 2.4.1.1), encoded by WP_001590827.1 or A1UU_RS17930. MetaNetX MNXR83380.
- Maltohexaose + phosphate <=> D-Glucose 1-phosphate + maltopentaose in the cytosol. Maltodextrin phosphorylase (maltohexaose) (EC 2.4.1.1), encoded by WP_001590827.1 or A1UU_RS17930. MetaNetX MNXR39735.
- maltoheptaose + phosphate <=> D-Glucose 1-phosphate + Maltohexaose in the cytosol. Maltodextrin phosphorylase (maltoheptaose) (EC 2.4.1.1), encoded by A1UU_RS17930 or WP_001590827.1. MetaNetX MNXR39736.
- Maltose + Maltohexaose => D-glucose + maltoheptaose in the cytosol. Amylomaltase (maltohexaose) (EC 2.4.1.25), encoded by A1UU_RS17935. MetaNetX MNXR94166.
- Maltose + maltopentaose => D-glucose + Maltohexaose in the cytosol. Amylomaltase (maltopentaose) (EC 2.4.1.25), encoded by A1UU_RS17935. MetaNetX MNXR94165.
- Maltose + Maltotetraose => D-glucose + maltopentaose in the cytosol. Amylomaltase (maltotetraose) (EC 2.4.1.25), encoded by A1UU_RS17935. MetaNetX MNXR94164.
- H2O + Maltose 6-phosphate => D-Glucose 6-phosphate + D-glucose in the cytosol. maltose-6-phosphate hydrolase (EC 3.2.1.122), encoded by A1UU_RS16305. MetaNetX MNXR93691.
- D-Glucose 6-phosphate + UDPglucose => H+ + alpha,alpha-Trehalose 6-phosphate + UDP in the cytosol. alpha,alpha-trehalose-phosphate synthase (UDP-forming) (EC 2.4.1.15), encoded by A1UU_RS03475. MetaNetX MNXR69996.
- H2O + alpha,alpha-Trehalose 6-phosphate => D-Glucose 6-phosphate + D-glucose in the cytosol. trehalose-6-phosphate hydrolase (EC 3.2.1.93), encoded by A1UU_RS13560. MetaNetX MNXR93690.
- H2O + alpha,alpha-Trehalose 6-phosphate => phosphate + Trehalose in the cytosol. trehalose-phosphatase (EC 3.1.3.12), encoded by A1UU_RS03470. MetaNetX MNXR5121.
- Trehalose <=> Maltose in the cytosol. maltose trehalose isomerase (EC 5.4.99.16), encoded by WP_001578945.1 or A1UU_RS20545. MetaNetX MNXR3648.
- Maltose + maltotriose => D-glucose + Maltotetraose in the cytosol. Amylomaltase (maltotriose) (EC 2.4.1.25), encoded by A1UU_RS17935. MetaNetX MNXR94163.
- H2O + Maltose => 2 D-glucose in the cytosol. Alpha-Glucosidase (EC 3.2.1.20), encoded by (WP_001590956.1 or WP_001590742.1 or A1UU_RS08665) or A1UU_RS10585. KEGG R00028; MetaNetX MNXR101350.
- Acetyl-CoA + Maltose <=> Acetyl-maltose + CoA in the cytosol. maltose O-acetyltransferase (EC 2.3.1.79), encoded by A1UU_RS10295 or WP_001589809.1. MetaNetX MNXR3392.
- H2O + Trehalose => 2 D-glucose in the cytosol. Alpha, Alpha-Trehalase (EC 3.2.1.28), encoded by (WP_001590070.1 or A1UU_RS06675 or WP_000934216.1) or A1UU_RS17320 or (A1UU_RS04860 or WP_000945913.1). KEGG R06103; MetaNetX MNXR95163.
- H2O + UDPglucose => D-Glucose 1-phosphate + 2 H+ + UMP in the cytosol. UDPglucose Pyrophosphohydrolase (EC 3.6.1.45, 3.6.1.8, 3.6.1.9), encoded by A1UU_RS10190. KEGG R00287; MetaNetX MNXR105070.